One subsystem of 1307.4627 (emmamglass/PATHGENN), a genome-scale metabolic model of Streptococcus suis: 26 reactions and 36 genes.
The model file names no subsystems; reactions are grouped by the subsystem or pathway that their identifiers have in BiGG, VMH, KEGG or MetaCyc, so a group may be only a fragment of its pathway.
Gene identifiers with a prefix, such as ssb:SSUBM407_2013, appear to be sequence matches in KEGG and can belong to other species.

- L-Serine <-> Dehydroalanine + H2O in the cytosol. L-Serine hydro-lyase (deaminating) (EC 4.3.1.17), encoded by ssb:SSUBM407_2013 or srp:SSUST1_2060.
- Acetyl-CoA + L-Serine <-> O-Acetyl-L-serine + CoA in the cytosol. Serine Acetyltransferase (EC 2.3.1.30), encoded by sst:SSUST3_1768 or mpl:Mpal_1220.
- H2S + O-Acetyl-L-serine -> Acetate + L-Cysteine in the cytosol. Cysteine Synthase (EC 2.5.1.47, 2.5.1.65), encoded by sst:SSUST3_0430.
- H2O + L-Cysteine -> H2S + NH3 + Pyruvate + H+ in the cytosol. L-Cysteine Hydrogen-Sulfide-Lyase (Deaminating; Pyruvate-Forming) (EC 4.1.99.1, 4.4.1.1, 4.4.1.28), encoded by ssut:TL13_1367 or tta:Theth_1508.
- L-Cystine + H2O <-> Thiocysteine + NH3 + Pyruvate in the cytosol. L-Cystine L-Cysteine-Lyase (Deaminating) (EC 4.4.1.1, 4.4.1.8), encoded by ssut:TL13_1367 or tta:Theth_1508.
- H2S + O-Acetyl-L-homoserine -> Acetate + Homocysteine in the cytosol. O-Acetyl-L-Homoserine:Hydrogen Sulfide S-(3-Amino-3-Carboxypropyl)Transferase (EC 2.5.1.49, 4.2.99.10), encoded by mbry:B1812_01580 or ssb:SSUBM407_0892 or sst:SSUST3_1064.
- Homocysteine + 5-Methyltetrahydropteroyltri-L-glutamate -> L-Methionine + Tetrahydropteroyltri-L-glutamate in the cytosol. 5-Methyltetrahydropteroyltriglutamate---Homocysteine S-Methyltransferase (EC 2.1.1.14), encoded by sst:SSUST3_1615 or ssk:SSUD12_0633.
- 5-Methyltetrahydrofolate + Homocysteine <-> L-Methionine + Tetrahydrofolate in the cytosol. 5-Methyltetrahydrofolate:L-homocysteine S-methyltransferase (EC 2.1.1.13), encoded by daa:AKL17_2636.
- 4-methylthio 2-oxobutyrate + L-Glutamate <-> 2-Oxoglutarate + L-Methionine in the cytosol. 2-keto-4-methylthiobutyrate transamination (EC 2.6.1.5, 2.6.1.57), encoded by mdv:C5Q96_00430.
- L-Cysteate + 2-Oxoglutarate <-> 3-Sulfopyruvate + L-Glutamate in the cytosol. L-Cysteate:2-oxoglutarate aminotransferase (EC 2.6.1.1), encoded by tna:CTN_1319.
- 3-Sulfinoalanine + 2-Oxoglutarate <-> 3-Sulfinopyruvate + L-Glutamate in the cytosol. 3-Sulfino-L-Alanine:2-Oxoglutarate Aminotransferase (EC 2.6.1.1), encoded by tna:CTN_1319.
- L-Glutamate + Mercaptopyruvate <-> 2-Oxoglutarate + L-Cysteine in the cytosol. CGT (EC 2.6.1.1, 2.6.1.3), encoded by tna:CTN_1319.
- L-Cysteine + O-Acetyl-L-homoserine -> Acetate + H+ + Cystathionine in the cytosol. O-Acetyl-L-Homoserine Succinate-Lyase (Adding Cysteine) (EC 2.5.1.48), encoded by srp:SSUST1_1435.
- L-Cysteine + O-Succinyl-L-homoserine -> Succinate + H+ + (2R)-2-azaniumyl-4-{[(2R)-2-azaniumyl-2-carboxylatoethyl]sulfanyl}butanoate in the cytosol. O-Succinylhomoserine (Thiol)-Lyase (EC 2.5.1.48, 4.2.99.9), encoded by srp:SSUST1_1435.
- (2R)-2-azaniumyl-4-{[(2R)-2-azaniumyl-2-carboxylatoethyl]sulfanyl}butanoate + H2O -> NH3 + Pyruvate + Homocysteine in the cytosol. Beta-cystathionase (EC 4.4.1.8), encoded by ssut:TL13_1367 or tta:Theth_1508.
- S-Adenosyl-L-methionine + Homocysteine -> S-Adenosyl-homocysteine + L-Methionine + H+ in the cytosol. S-Adenosyl-L-methionine:L-homocysteine S-methyltransferase (EC 2.1.1.10), encoded by ssi:SSU1813.
- S-Adenosyl-L-methionine + DNA cytosine <-> S-Adenosyl-homocysteine + DNA 5-methylcytosine + H+ in the cytosol. DNA (cytosine-5-)-methyltransferase (EC 2.1.1.37), encoded by ssk:SSUD12_1338 or ssui:T15_1030 or anr:Ana3638_05625 or leq:BCB68_09495 or hpys:HPSA20_0063 or echg:FY206_05140 or blau:DQQ01_14690 or ssui:T15_1031 or ssq:SSUD9_1083 or ssb:SSUBM407_0458 or ank:AnaeK_3948 or sgq:SGLAD_v1c04160.
- H2O + S-Adenosyl-homocysteine <-> S-Ribosylhomocysteine + Adenine in the cytosol. S-Adenosyl-L-homocysteine homocysteinylribohydrolase (EC 3.2.2.9), encoded by bagr:BA6348_10110 or ssut:TL13_1385.
- 5-Methylthioadenosine + H2O <-> 5-Methylthio-D-ribose + Adenine in the cytosol. 5'-methylthioadenosine nucleosidase (EC 3.2.2.16, 3.2.2.9), encoded by bagr:BA6348_10110 or ssut:TL13_1385.
- S-Ribosylhomocysteine -> N-(3-Oxododecanoyl)homoserine lactone + Homocysteine in the cytosol. S-(5-deoxy-D-ribos-5-yl)-L-homocysteine homocysteine-lyase[(4S)-4,5-dihydroxypentan-2,3-dione-forming] (EC 4.4.1.21), encoded by ssb:SSUBM407_0365.
- H2O + ATP + L-Methionine -> Phosphate + PPi + S-Adenosyl-L-methionine + H+ in the cytosol. Methionine Adenosyltransferase (EC 2.5.1.6), encoded by ssk:SSUD12_1579.
- H2O + L-Methionine + trdox <-> L-Methionine S-oxide + trdrd in the cytosol. L-methionine:oxidized-thioredoxin S-oxidoreductase (EC 1.8.4.13, 1.8.4.14), encoded by ssk:SSUD12_1586.
- Succinyl-CoA + L-Homoserine -> O-Succinyl-L-homoserine + CoA in the cytosol. Homoserine O-Succinyltransferase (EC 2.3.1.46), encoded by ssk:SSUD12_0647.
- H2O + O-Succinyl-L-homoserine -> NH3 + Succinate + H+ + 2-Oxobutyrate in the cytosol. METBALT-RXN (EC 2.5.1.48, 4.3.1.-), encoded by srp:SSUST1_1435.
- Acetyl-CoA + L-Homoserine -> O-Acetyl-L-homoserine + CoA in the cytosol. Acetyl-CoA:L-homoserine O-acetyltransferase (EC 2.3.1.31), encoded by ssk:SSUD12_0647.
- 3-Mercaptolactate + NAD <-> Mercaptopyruvate + NADH + H+ in the cytosol. 3-Mercaptolactate:NAD+ oxidoreductase (EC 1.1.1.27), encoded by ssb:SSUBM407_0854.

Subsystem: Cysteine and methionine metabolism